One subsystem of filtered-Reactions.tbl (DriesClose/Validation-PaRMMoSaHN), a genome-scale metabolic model of an organism or community that the file does not name: 14 reactions and 2 genes.

reaction | equation | compartment | EC | gene rule | PMID
glycosyl hydrolase family 35 protein | H2O + Lactose-6-phosphate → Phosphate + LACT | cytosol | 3.2.1.23 | KMAKEL_13115 or KMAKEL_17810 | -
Lactose galactohydrolase | H2O + LACT → D-Glucose + Galactose | cytosol | 3.2.1.23 | KMAKEL_13115 or KMAKEL_17810 | -
Lactose galactohydrolase | H2O + LACT → Galactose + ALPHA-D-GLUCOSE | cytosol | 3.2.1.23 | KMAKEL_13115 or KMAKEL_17810 | -
beta-D-Galactosyl-1,4-beta-D-glucosylceramide galactohydrolase | H2O + LacCer → beta D-Galactose + Glucocerebroside | cytosol | 3.2.1.23 | KMAKEL_13115 or KMAKEL_17810 | -
3-Ketolactose galactohydrolase | H2O + 3-Ketolactose → beta-D-Glucose + 3-Keto-beta-D-galactose | cytosol | 3.2.1.23 | KMAKEL_13115 or KMAKEL_17810 | -
Gal-beta1->3GalNAc-beta1->4Gal-beta1->4Glc-beta1->1'Cer galactohydrolase | H2O + GA1 → Galactose + GA2 | cytosol | 3.2.1.23 | KMAKEL_13115 or KMAKEL_17810 | -
glycosyl hydrolase family 35 protein | H2O + GM1 ⇌ Galactose + GM2 | cytosol | 3.2.1.23 | KMAKEL_13115 or KMAKEL_17810 | -
beta-D-Galactosyl-1,4-beta-D-glucosylceramide galactohydrolase | H2O + LacCer → Galactose + Glucocerebroside | cytosol | 3.2.1.23 | KMAKEL_13115 or KMAKEL_17810 | -
D-Galactosyl-N-acetyl-D-galactosaminyl-(N-acetylneuraminyl)-D- galactosyl-D-glucosylceramide galactohydrolase | H2O + GM1 → Galactose + GM2 | cytosol | 3.2.1.23 | KMAKEL_13115 or KMAKEL_17810 | -
R06099 | H2O + LacCer → Glucocerebroside + alpha-D-Galactose | cytosol | 3.2.1.23 | KMAKEL_13115 or KMAKEL_17810 | -
D-Galactosyl-N-acetyl-D-galactosaminyl-(N-acetylneuraminyl)-D- galactosyl-D-glucosylceramide galactohydrolase | H2O + GM1 → beta D-Galactose + GM2 | cytosol | 3.2.1.23 | KMAKEL_13115 or KMAKEL_17810 | -
D-Galactosyl-N-acetyl-D-galactosaminyl-(N-acetylneuraminyl)-D- galactosyl-D-glucosylceramide galactohydrolase | H2O + GM1 → GM2 + alpha-D-Galactose | cytosol | 3.2.1.23 | KMAKEL_13115 or KMAKEL_17810 | -
Gal-beta1->3GalNAc-beta1->4Gal-beta1->4Glc-beta1->1'Cer galactohydrolase | H2O + GA1 → beta D-Galactose + GA2 | cytosol | 3.2.1.23 | KMAKEL_13115 or KMAKEL_17810 | -
Gal-beta1->3GalNAc-beta1->4Gal-beta1->4Glc-beta1->1'Cer galactohydrolase | H2O + GA1 → GA2 + alpha-D-Galactose | cytosol | 3.2.1.23 | KMAKEL_13115 or KMAKEL_17810 | -

Subsystem: MUC-GLYCAN DEG